One subsystem of The Consensus Genome-Scale Metabolic Model of Yeast (hongzhonglu/digital_cell_course), a genome-scale metabolic model of Saccharomyces cerevisiae S288C: 32 reactions and 2 genes.

1. diglyceride (1-16:0, 2-16:1) transport, ER membrane-Golgi membrane
   diglyceride (1-16:0, 2-16:1) [endoplasmic reticulum membrane] <-> diglyceride (1-16:0, 2-16:1) [Golgi membrane]

2. diglyceride (1-16:1, 2-16:1) transport, ER membrane-Golgi membrane
   diglyceride (1-16:1, 2-16:1) [endoplasmic reticulum membrane] <-> diglyceride (1-16:1, 2-16:1) [Golgi membrane]

3. diglyceride (1-18:0, 2-16:1) transport, ER membrane-Golgi membrane
   diglyceride (1-18:0, 2-16:1) [endoplasmic reticulum membrane] <-> diglyceride (1-18:0, 2-16:1) [Golgi membrane]

4. diglyceride (1-18:1, 2-16:1) transport, ER membrane-Golgi membrane
   diglyceride (1-18:1, 2-16:1) [endoplasmic reticulum membrane] <-> diglyceride (1-18:1, 2-16:1) [Golgi membrane]

5. diglyceride (1-16:0, 2-18:1) transport, ER membrane-Golgi membrane
   diglyceride (1-16:0, 2-18:1) [endoplasmic reticulum membrane] <-> diglyceride (1-16:0, 2-18:1) [Golgi membrane]

6. diglyceride (1-16:1, 2-18:1) transport, ER membrane-Golgi membrane
   diglyceride (1-16:1, 2-18:1) [endoplasmic reticulum membrane] <-> diglyceride (1-16:1, 2-18:1) [Golgi membrane]

7. diglyceride (1-18:0, 2-18:1) transport, ER membrane-Golgi membrane
   diglyceride (1-18:0, 2-18:1) [endoplasmic reticulum membrane] <-> diglyceride (1-18:0, 2-18:1) [Golgi membrane]

8. diglyceride (1-18:1, 2-18:1) transport, ER membrane-Golgi membrane
   diglyceride (1-18:1, 2-18:1) [endoplasmic reticulum membrane] <-> diglyceride (1-18:1, 2-18:1) [Golgi membrane]

9. phosphatidate (1-16:0, 2-16:1) transport, ER membrane-Golgi membrane
   phosphatidate (1-16:0, 2-16:1) [endoplasmic reticulum membrane] <-> phosphatidate (1-16:0, 2-16:1) [Golgi membrane]

10. phosphatidate (1-16:1, 2-16:1) transport, ER membrane-Golgi membrane
   phosphatidate (1-16:1, 2-16:1) [endoplasmic reticulum membrane] <-> phosphatidate (1-16:1, 2-16:1) [Golgi membrane]

11. phosphatidate (1-18:0, 2-16:1) transport, ER membrane-Golgi membrane
   phosphatidate (1-18:0, 2-16:1) [endoplasmic reticulum membrane] <-> phosphatidate (1-18:0, 2-16:1) [Golgi membrane]

12. phosphatidate (1-18:1, 2-16:1) transport, ER membrane-Golgi membrane
   phosphatidate (1-18:1, 2-16:1) [endoplasmic reticulum membrane] <-> phosphatidate (1-18:1, 2-16:1) [Golgi membrane]

13. phosphatidate (1-16:0, 2-18:1) transport, ER membrane-Golgi membrane
   phosphatidate (1-16:0, 2-18:1) [endoplasmic reticulum membrane] <-> phosphatidate (1-16:0, 2-18:1) [Golgi membrane]

14. phosphatidate (1-16:1, 2-18:1) transport, ER membrane-Golgi membrane
   phosphatidate (1-16:1, 2-18:1) [endoplasmic reticulum membrane] <-> phosphatidate (1-16:1, 2-18:1) [Golgi membrane]

15. phosphatidate (1-18:0, 2-18:1) transport, ER membrane-Golgi membrane
   phosphatidate (1-18:0, 2-18:1) [endoplasmic reticulum membrane] <-> phosphatidate (1-18:0, 2-18:1) [Golgi membrane]

16. phosphatidate (1-18:1, 2-18:1) transport, ER membrane-Golgi membrane
   phosphatidate (1-18:1, 2-18:1) [endoplasmic reticulum membrane] <-> phosphatidate (1-18:1, 2-18:1) [Golgi membrane]

17. 1-phosphatidyl-1D-myo-inositol (1-16:0, 2-16:1) transport, ER membrane-Golgi membrane
   1-phosphatidyl-1D-myo-inositol (1-16:0, 2-16:1) [endoplasmic reticulum membrane] <-> 1-phosphatidyl-1D-myo-inositol (1-16:0, 2-16:1) [Golgi membrane]

18. 1-phosphatidyl-1D-myo-inositol (1-16:1, 2-16:1) transport, ER membrane-Golgi membrane
   1-phosphatidyl-1D-myo-inositol (1-16:1, 2-16:1) [endoplasmic reticulum membrane] <-> 1-phosphatidyl-1D-myo-inositol (1-16:1, 2-16:1) [Golgi membrane]

19. 1-phosphatidyl-1D-myo-inositol (1-18:0, 2-16:1) transport, ER membrane-Golgi membrane
   1-phosphatidyl-1D-myo-inositol (1-18:0, 2-16:1) [endoplasmic reticulum membrane] <-> 1-phosphatidyl-1D-myo-inositol (1-18:0, 2-16:1) [Golgi membrane]

20. 1-phosphatidyl-1D-myo-inositol (1-18:1, 2-16:1) transport, ER membrane-Golgi membrane
   1-phosphatidyl-1D-myo-inositol (1-18:1, 2-16:1) [endoplasmic reticulum membrane] <-> 1-phosphatidyl-1D-myo-inositol (1-18:1, 2-16:1) [Golgi membrane]

21. 1-phosphatidyl-1D-myo-inositol (1-16:0, 2-18:1) transport, ER membrane-Golgi membrane
   1-phosphatidyl-1D-myo-inositol (1-16:0, 2-18:1) [endoplasmic reticulum membrane] <-> 1-phosphatidyl-1D-myo-inositol (1-16:0, 2-18:1) [Golgi membrane]

22. 1-phosphatidyl-1D-myo-inositol (1-16:1, 2-18:1) transport, ER membrane-Golgi membrane
   1-phosphatidyl-1D-myo-inositol (1-16:1, 2-18:1) [endoplasmic reticulum membrane] <-> 1-phosphatidyl-1D-myo-inositol (1-16:1, 2-18:1) [Golgi membrane]

23. 1-phosphatidyl-1D-myo-inositol (1-18:0, 2-18:1) transport, ER membrane-Golgi membrane
   1-phosphatidyl-1D-myo-inositol (1-18:0, 2-18:1) [endoplasmic reticulum membrane] <-> 1-phosphatidyl-1D-myo-inositol (1-18:0, 2-18:1) [Golgi membrane]

24. 1-phosphatidyl-1D-myo-inositol (1-18:1, 2-18:1) transport, ER membrane-Golgi membrane
   1-phosphatidyl-1D-myo-inositol (1-18:1, 2-18:1) [endoplasmic reticulum membrane] <-> 1-phosphatidyl-1D-myo-inositol (1-18:1, 2-18:1) [Golgi membrane]

25. phosphatidyl-L-serine (1-16:0, 2-16:1) transport, ER membrane-Golgi membrane
   phosphatidyl-L-serine (1-16:0, 2-16:1) [endoplasmic reticulum membrane] <-> phosphatidyl-L-serine (1-16:0, 2-16:1) [Golgi membrane]
   Genes: NEO1 or DNF3

26. phosphatidyl-L-serine (1-16:1, 2-16:1) transport, ER membrane-Golgi membrane
   phosphatidyl-L-serine (1-16:1, 2-16:1) [endoplasmic reticulum membrane] <-> phosphatidyl-L-serine (1-16:1, 2-16:1) [Golgi membrane]
   Genes: NEO1 or DNF3

27. phosphatidyl-L-serine (1-18:0, 2-16:1) transport, ER membrane-Golgi membrane
   phosphatidyl-L-serine (1-18:0, 2-16:1) [endoplasmic reticulum membrane] <-> phosphatidyl-L-serine (1-18:0, 2-16:1) [Golgi membrane]
   Genes: NEO1 or DNF3

28. phosphatidyl-L-serine (1-18:1, 2-16:1) transport, ER membrane-Golgi membrane
   phosphatidyl-L-serine (1-18:1, 2-16:1) [endoplasmic reticulum membrane] <-> phosphatidyl-L-serine (1-18:1, 2-16:1) [Golgi membrane]
   Genes: NEO1 or DNF3

29. phosphatidyl-L-serine (1-16:0, 2-18:1) transport, ER membrane-Golgi membrane
   phosphatidyl-L-serine (1-16:0, 2-18:1) [endoplasmic reticulum membrane] <-> phosphatidyl-L-serine (1-16:0, 2-18:1) [Golgi membrane]
   Genes: NEO1 or DNF3

30. phosphatidyl-L-serine (1-16:1, 2-18:1) transport, ER membrane-Golgi membrane
   phosphatidyl-L-serine (1-16:1, 2-18:1) [endoplasmic reticulum membrane] <-> phosphatidyl-L-serine (1-16:1, 2-18:1) [Golgi membrane]
   Genes: NEO1 or DNF3

31. phosphatidyl-L-serine (1-18:0, 2-18:1) transport, ER membrane-Golgi membrane
   phosphatidyl-L-serine (1-18:0, 2-18:1) [endoplasmic reticulum membrane] <-> phosphatidyl-L-serine (1-18:0, 2-18:1) [Golgi membrane]
   Genes: NEO1 or DNF3

32. phosphatidyl-L-serine (1-18:1, 2-18:1) transport, ER membrane-Golgi membrane
   phosphatidyl-L-serine (1-18:1, 2-18:1) [endoplasmic reticulum membrane] <-> phosphatidyl-L-serine (1-18:1, 2-18:1) [Golgi membrane]
   Genes: NEO1 or DNF3

Genes: NEO1, DNF3

Subsystem: Transport [erm, gm]